Thiamine metabolism in Gardnerella vaginalis
Subsystem of 2702.329 (emmamglass/Gardnerella_Pangenome), a genome-scale metabolic model of Gardnerella vaginalis. It holds 9 reactions and 8 genes.
The model file names no subsystems; reactions are grouped by the subsystem or pathway that their identifiers have in BiGG, VMH, KEGG or MetaCyc, so a group may be only a fragment of its pathway.
The model names genes by KEGG entries, such as gvh:HMPREF9231_0090. These are probably homologs, not this organism's own genes.

1. Hydroxyethylthiazole Kinase (rxn31983_c), EC 2.7.1.50
   4-Methyl-5--2-hydroxyethyl-thiazole + ATP <=> 4-Methyl-5--2-phosphoethyl-thiazole + ADP + H+  (cytosol)
   Genes: gvh:HMPREF9231_0090 or gvh:HMPREF9231_0999

2. glycine oxidase (rxn07295_c), EC 1.4.3.19
   Glycine => Iminoglycine + 2 H+  (cytosol)
   Genes: gvg:HMPREF0421_20253

3. Hydroxymethylpyrimidine Kinase (Phosphorylating) (rxn28046_c), EC 2.7.1.49
   Toxopyrimidine + ATP <=> ADP + H+ + 4-Amino-5-phosphomethyl-2-methylpyrimidine  (cytosol)
   Genes: gvg:HMPREF0421_20209

4. Hydroxymethylpyrimidine Phosphokinase (rxn28109_c), EC 2.7.4.7
   4-Amino-5-phosphomethyl-2-methylpyrimidine + ATP <=> 4-Amino-2-methyl-5-diphosphomethylpyrimidine + ADP  (cytosol)
   Genes: gvg:HMPREF0421_20209

5. Thiamin Hydrolase (rxn32104_c), EC 3.5.99.2
   Toxopyrimidine + 4-Methyl-5--2-hydroxyethyl-thiazole => Thiamin + H2O  (cytosol)
   Genes: gvh:HMPREF9231_0569

6. Thiamine Pyrophosphokinase (rxn32226_c), EC 2.7.6.2
   ATP + Thiamin <=> AMP + TPP + H+  (cytosol)
   Genes: gvg:HMPREF0421_21167

7. Thiamin Diphosphate Phosphohydrolase (rxn31790_c), EC 3.6.1.15
   H2O + TPP <=> Phosphate + H+ + Thiamine phosphate  (cytosol)
   Genes: psuu:Psuf_007680

8. Rxnqt-4191.D (rxn33098_c), EC 3.1.3.-, 3.1.3.100, 3.1.3.2
   Thiamine phosphate + H2O => Phosphate + H+ + Thiamin  (cytosol)
   Genes: psuu:Psuf_007680

9. rxn02485 (rxn02485_c)
   Toxopyrimidine => AIR  (cytosol)
   Genes: gvg:HMPREF0421_20627

Genes: gvh:HMPREF9231_0090, gvh:HMPREF9231_0999, gvg:HMPREF0421_20253, gvg:HMPREF0421_20209, gvh:HMPREF9231_0569, gvg:HMPREF0421_21167, psuu:Psuf_007680, gvg:HMPREF0421_20627